Exchange and demand reactions in an organism or community that the file does not name
Subsystem of allWorkspace (diCenzo-Lab/011_2023_Soybean_FBA), a genome-scale metabolic model of an organism or community that the file does not name. It holds 13 reactions.

Boundary reactions, cytosol, both ways: Leave_CARBON-DIOXIDE; Leave_OXYGEN-MOLECULE; Root_CARBON-DIOXIDE; Root_WATER; Root_OXYGEN-MOLECULE; Nodule_MNXM13; Nodule_MNXM2; Nodule_MNXM4; Nodule_MNXM724.

Boundary reactions, compartment p, enters the system: Leave_Photon.

Boundary reactions, cytosol, leaves the system: Leave_BiomassShoot; BiomassTotal; Root_BiomassRoot.